Transport, extracellular in Homo sapiens (part 6 of 8)
Subsystem of Th2_SpecificModel_matlab (HelikarLab/COMO), a genome-scale metabolic model of Homo sapiens. It holds 1088 reactions and 108 genes.

- Nicotinamide [extracellular] => Nicotinamide [cytoplasm]. Nicotinamide acid uptake, no gene assigned. SAB mechanism copied from nac--not certain
- Ammonium [extracellular] <=> Ammonium [cytoplasm]. NH4tb, no gene assigned. taken from adipocyte model
- Nicotinate D-Ribonucleotide [extracellular] <=> Nicotinate D-Ribonucleotide [cytoplasm]. Transport of Nicotinate D-Ribonucleotide, no gene assigned.
- Nifedipine [extracellular] <=> Nifedipine [cytoplasm]. Xenobiotic transport, no gene assigned. unknown mechanism, related cyp P450 metabolism reactions NJ
- Nitric Oxide [extracellular] <=> Nitric Oxide [cytoplasm]. NO transport (diffusion), no gene assigned. IT (06-16-04)
- Naphthalene [extracellular] <=> Naphthalene [cytoplasm]. Xenobiotic transport, no gene assigned. unknown mechanism, related cyp P450 metabolism reactions NJ
- Sulfate Derivative Of Norepinephrine [cytoplasm] => Sulfate Derivative Of Norepinephrine [extracellular]. Norepinephrine sulfate transport (diffusion), no gene assigned.
- N-(Omega)-Hydroxyarginine [cytoplasm] <=> N-(Omega)-Hydroxyarginine [extracellular]. Transport of N- (Omega)-Hydroxyarginine, Diffusion, no gene assigned. no evidence for such reaction,diffusion is assumed.
- Superoxide [cytoplasm] <=> Superoxide [extracellular]. Superoxide anion transport via diffusion (extracellular), no gene assigned.
- Oxygen [extracellular] <=> Oxygen [cytoplasm]. O2 transport  diffusion, no gene assigned. tv renamed from O2TP to O2t to avoid confusion with transport reaction from cytosol to peroxisome NCD
- H+ [cytoplasm] + Oxaloacetate [cytoplasm] <=> H+ [extracellular] + Oxaloacetate [extracellular]. Oxaloacetate transport, no gene assigned. I therefore point out that, if only oxaloacetate is to be transported from the mitochondrial matrix to the cytosol, then it is necessary to also make use of other carrier proteins in the inner mitochondrial membrane, namely, the dicarboxylate transporter and the phosphate transporter.
- 9-O-Acetylated Gd3 [cytoplasm] <=> 9-O-Acetylated Gd3 [extracellular]. Oagd3 hs transport, no gene assigned. PMID 8206147. unknown mechanism for transport - intracellular transport occurs, most details are unknown - see for example Varki glycobiology text or numerous reviews (PMID: 8206147) - extracellular transport is also made available since metabolites can get to outer plasma membrane NJ
- 9-O-Acetylated Gt3 [cytoplasm] <=> 9-O-Acetylated Gt3 [extracellular]. Oagt3 hs transport, no gene assigned. PMID 8206147. unknown mechanism for transport - intracellular transport occurs, most details are unknown - see for example Varki glycobiology text or numerous reviews (PMID: 8206147) - extracellular transport is also made available since metabolites can get to outer plasma membrane NJ
- L-Oleoylcarnitine [extracellular] <=> L-Oleoylcarnitine [cytoplasm]. Transport of L-Oleoylcarnitine, no gene assigned. Added during debugging the metabolomic data sets, to enable their uptake by kidney only, and not other organs.
- Omeprazole [extracellular] <=> Omeprazole [cytoplasm]. Xenobiotic transport, no gene assigned. unknown mechanism, related cyp P450 metabolism reactions NJ
- Naphthalene Epoxide [extracellular] <=> Naphthalene Epoxide [cytoplasm]. Xenobiotic transport, no gene assigned. unknown mechanism, related cyp P450 metabolism reactions NJ
- Orotidine 5'-Phosphate [extracellular] <=> Orotidine 5'-Phosphate [cytoplasm]. Transport of Orotidylic Acid, no gene assigned.
- H+ [extracellular] + Orotate [extracellular] => H+ [cytoplasm] + Orotate [cytoplasm]. OROte, no gene assigned. taken from RBC model
- Orotate [extracellular] <=> Orotate [cytoplasm]. Postulated transport reaction, no gene assigned.
- Phenylacetate [cytoplasm] <=> Phenylacetate [extracellular]. Transport of Phenylacetate by Diffusion, no gene assigned. no evidence for such reaction,diffusion is assumed.
- 1-Phosphatidyl-1D-Myo-Inositol [cytoplasm] => 1-Phosphatidyl-1D-Myo-Inositol [extracellular]. Transport of 1-Phosphatidyl-1D-Myo-Inositol, no gene assigned. The data also clearly demonstrate that the efficiency of Fe and Zn transfer across the epithelial barrier can be decreased by lesser phosphorylated derivatives of IPo- This effect is largely dependent on the degree of phosphorylation of inositol. Finally, the results raise the possibility that intestinal cells may take up inositol phosphate-metal complexes that require cellular metabolism before the micronutrients can be transferred across the basolateral surface to complete the process of absorption.
- 1-Palmitoylglycerophosphoinositol [cytoplasm] => 1-Palmitoylglycerophosphoinositol [extracellular]. Transport of 1-Palmitoylglycerophosphoinositol, no gene assigned. The data also clearly demonstrate that the efficiency of Fe and Zn transfer across the epithelial barrier can be decreased by lesser phosphorylated derivatives of IPo- This effect is largely dependent on the degree of phosphorylation of inositol. Finally, the results raise the possibility that intestinal cells may take up inositol phosphate-metal complexes that require cellular metabolism before the micronutrients can be transferred across the basolateral surface to complete the process of absorption.
- 1-Arachidonoylglycerophosphoinositol [cytoplasm] => 1-Arachidonoylglycerophosphoinositol [extracellular]. Transport of 1-Arachidonoylglycerophosphoinositol, no gene assigned. The data also clearly demonstrate that the efficiency of Fe and Zn transfer across the epithelial barrier can be decreased by lesser phosphorylated derivatives of IPo- This effect is largely dependent on the degree of phosphorylation of inositol. Finally, the results raise the possibility that intestinal cells may take up inositol phosphate-metal complexes that require cellular metabolism before the micronutrients can be transferred across the basolateral surface to complete the process of absorption.
- 2-Palmitoylglycerophosphocholine [extracellular] <=> 2-Palmitoylglycerophosphocholine [cytoplasm]. Transport of 2-Palmitoylglycerophosphocholine, no gene assigned. Added during debugging the metabolomic data sets, to enable their uptake by kidney and flux consistency in blood circulation.
- Phosphatidylcholine [cytoplasm] => Phosphatidylcholine [extracellular]. PCHOLHSTDe, no gene assigned. transported in chylomicrons into lymph
- Lysopc A C26:1 (Delta 5) [extracellular] <=> Lysopc A C26:1 (Delta 5) [cytoplasm]. Transport of Lysopc A C26:1 (Delta 5), no gene assigned. Added during debugging the metabolomic data sets, to enable their uptake by kidney and flux consistency in blood circulation.
- Lysopc A C28:0 [extracellular] <=> Lysopc A C28:0 [cytoplasm]. Transport of Lysopc A C28:0, no gene assigned. Added during debugging the metabolomic data sets, to enable their uptake by kidney and flux consistency in blood circulation.
- Lysopc A C28:1 (Delta 5) [extracellular] <=> Lysopc A C28:1 (Delta 5) [cytoplasm]. Transport of Lysopc A C28:1 (Delta 5), no gene assigned. Added during debugging the metabolomic data sets, to enable their uptake by kidney and flux consistency in blood circulation.
- Erythro-5-Hydroxy-L-Lysine [cytoplasm] <=> Erythro-5-Hydroxy-L-Lysine [extracellular]. Transport of Erythro-5-Hydroxy-L-Lysinium, Diffusion, no gene assigned. no evidence for such reaction,diffusion is assumed.
- Phosphocreatine [cytoplasm] <=> Phosphocreatine [extracellular]. Transport of Creatine Phosphate, Extracellular (Assumed Diffusion), no gene assigned.
- P-Cresol [extracellular] => P-Cresol [cytoplasm]. P-Cresol Uptake into the Liver, no gene assigned. AH: p-cresol produced by gut bacteria in the lumen is converted to p-cresol sulfate in the liver.
- P-Cresol Sulfate [cytoplasm] => P-Cresol Sulfate [extracellular]. Secretion of P-Cresol Sulfate, no gene assigned. AH: p-cresol sulfate produced in the liver is secreted into the blood and circulated.
- 1-Docosatetraenoyglycerophosphoethanolamine (22:4, Delta 7, 10, 13, 16) [extracellular] <=> 1-Docosatetraenoyglycerophosphoethanolamine (22:4, Delta 7, 10, 13, 16) [cytoplasm]. Transport of 1-Docosatetraenoyglycerophosphoethanolamine (22:4, Delta 7, 10, 13, 16), no gene assigned. Added during debugging the metabolomic data sets, to enable their uptake by kidney and flux consistency in blood circulation.
- Perillyl Alcohol [extracellular] <=> Perillyl Alcohol [cytoplasm]. Xenobiotic transport, no gene assigned. unknown mechanism, xenobiotic transport (original and metabolized) NJ
- Phosphatidylglycerol [extracellular] <=> Phosphatidylglycerol [cytoplasm]. Phosphatidylglycerol Transport, no gene assigned.
- Phenylacetylglycine [cytoplasm] <=> Phenylacetylglycine [extracellular]. Transport of Phenylacetylglycine, Extracellular, no gene assigned.
- (2S)-4-Carbamoyl-2-(2-Phenylacetamido)Butanoate [cytoplasm] <=> (2S)-4-Carbamoyl-2-(2-Phenylacetamido)Butanoate [extracellular]. PHEACGLN extracellular transport via diffusion, no gene assigned.
- Phenylacetylglycine [cytoplasm] => Phenylacetylglycine [extracellular]. Secretion of Phenylacetylglycine, no gene assigned. PMID 19072164. AH: Phenylacetylglycine is found in human urine (PMID:19072164). Somewhat debated in human, appears to be confused with phenylacetylglutamine sometimes (HMDB).
- H+ [cytoplasm] + Phenyllactate [cytoplasm] <=> H+ [extracellular] + Phenyllactate [extracellular]. Transport of Phenyl Lactate, no gene assigned. similar transport mechanism as pyruvate is assumed. No evidence for such reaction
- H+ [extracellular] + Keto-Phenylpyruvate [extracellular] <=> H+ [cytoplasm] + Keto-Phenylpyruvate [cytoplasm]. Transport of Phenylpyruvate via Proton Symport, encoded by SLC16A1 or SLC16A7 or SLC16A3.
- Phytanate [extracellular] <=> Phytanate [cytoplasm]. Fatty acid transport via diffusion, no gene assigned.
- H+ [extracellular] + Orthophosphate [extracellular] <=> H+ [cytoplasm] + Orthophosphate [cytoplasm]. PIt6b, no gene assigned. taken from adipocyte model
- L-Palmitoylcarnitine [extracellular] <=> L-Palmitoylcarnitine [cytoplasm]. Transport of L-Palmitoylcarnitine, no gene assigned. Added during debugging the metabolomic data sets, to enable their uptake by kidney only, and not other organs.
- H2O + Pantetheine => Cysteamine + (R)-Pantothenate in the extracellular. (R)-Pantetheine Amidohydrolase (EC 3.5.1.92), no gene assigned.
- Cysteamine + Oxygen => H+ + Hypotaurine in the extracellular. Cysteamine:Oxygen Oxidoreductase, Extracellular (EC 1.13.11.19), no gene assigned.
- Sodium [extracellular] + (R)-Pantothenate [extracellular] <=> Sodium [cytoplasm] + (R)-Pantothenate [cytoplasm]. r0974, no gene assigned.
- (R)-Pantothenate [cytoplasm] => (R)-Pantothenate [extracellular]. PNTORDe, no gene assigned. not much is known about the pantothenic acid exit across the basolateral membrane. Diffusion reaction is hypothetical. However, uptake of pantothenate by RBCs takes place by simple diffusion (G.F.M. Ball (2006) Vitamins their role in the human body, Blackwell publishing, chapter 15, page 329.).
- Porphobilinogen [cytoplasm] <=> Porphobilinogen [extracellular]. Assumed Passive Diffusion into Extracellular Space, no gene assigned. no evidence found for specific transporter
- Propionyl-Glycine [cytoplasm] => Propionyl-Glycine [extracellular]. Transport of Propionyl-Glycine, Extracellular, no gene assigned. no evidence found for such a reaction, diffusion is assuemd as detected in urine (HMDB00783).
- Progesterone [extracellular] <=> Progesterone [cytoplasm]. Progesterone transport, no gene assigned.
- ATP [cytoplasm] + H2O [cytoplasm] + Pristanic Acid [cytoplasm] => ADP [cytoplasm] + H+ [cytoplasm] + Orthophosphate [cytoplasm] + Pristanic Acid [extracellular]. Transport (ATP-Dependent) into Extracellular Space, no gene assigned. Energy required for efflux of long chain fatty acids. We surmised that E. coli already possesses the ability to secrete FFA via native drug efflux pumps or other transport machinery and sought to identify the genes responsible in this study such that they could be overexpressed to allow improved production of FFA.
- D-Proline [cytoplasm] <=> D-Proline [extracellular]. D-proline transport, extracellular, no gene assigned. added during gap-filling. Diffusion into the blood is assumed.
- L-Prolinylglycine [cytoplasm] <=> L-Prolinylglycine [extracellular]. Transport of Prolylglycine, no gene assigned. curation of Harvey. Addition of new rxns to Recon for enabling accurate whole-body physiology. Genes/proteins for the metabolic reactions occurance in the respective organ come from Human proteome data by Kim et al. Corresponding metabolites needed to be mentioned with transport reactions.
- Sodium [extracellular] + L-Proline [extracellular] => Sodium [cytoplasm] + L-Proline [cytoplasm]. Na+/Proline-L symporter, encoded by SLC38A4 or SLC38A1 or SLC38A2 or ((SLC6A19) and (CLTRN)) or ((SLC6A19) and (ACE2)).
- O-Phospho-L-Serine [cytoplasm] <=> O-Phospho-L-Serine [extracellular]. Transport of O-Phospho-L-Serine, Diffusion, no gene assigned. no evidence for such reaction,diffusion is assumed.
- ATP [cytoplasm] + H2O [cytoplasm] + Phosphatidylserine [extracellular] => ADP [cytoplasm] + H+ [cytoplasm] + Orthophosphate [cytoplasm] + Phosphatidylserine [cytoplasm]. Phosphatidylserine flippase, encoded by ATP8A1 or ATP10A. PMID 10856717. See PMID: 10856717 - flippase activity NJ
- Phosphatidylserine [extracellular] <=> Phosphatidylserine [cytoplasm]. Transport of Phosphatidylserine, no gene assigned.
- Putrescine [extracellular] <=> Putrescine [cytoplasm]. PTCRTD, no gene assigned. putriscine uptake by the cells via passive diffusion, reported to be more rapid at the basolateral side.
- ATP + H+ + Pantetheine 4-Phosphate => Dephospho Coenzyme A + Diphosphate in the extracellular. Phosphopantetheine Adenylyltransferase, Extracellular (EC 2.7.7.3), no gene assigned.
- Pyridoxamine [extracellular] <=> Pyridoxamine [cytoplasm]. Pyridoxamine transport via diffusion, no gene assigned.
- Pyridoxine [extracellular] <=> Pyridoxine [cytoplasm]. Pyridoxine transport via diffusion, no gene assigned.
- Pyridoxal [extracellular] <=> Pyridoxal [cytoplasm]. Pyridoxal transport via diffusion, no gene assigned.
- Ubiquinol-10 [cytoplasm] <=> Ubiquinol-10 [extracellular]. Transport of ubiquinol into lymph, no gene assigned. plasma concentration of ubiquinol indicates healthy state of an individual.
- FAD [extracellular] <=> FAD [cytoplasm]. Facilitated diffusion, no gene assigned.
- Pyridoxal 5-Phosphate [extracellular] <=> Pyridoxal 5-Phosphate [cytoplasm]. Diffusion, no gene assigned.
- Uridine-5'-TrIphosphate [cytoplasm] <=> Uridine-5'-TrIphosphate [extracellular]. Facilitated diffusion, no gene assigned.
- Hydrosulfide [cytoplasm] <=> Hydrosulfide [extracellular]. Free diffusion, no gene assigned.
- Spermidine [cytoplasm] <=> Spermidine [extracellular]. r0944, no gene assigned.
- Bilirubin [extracellular] + Sodium [extracellular] => Bilirubin [cytoplasm] + Sodium [cytoplasm]. Resistance-Nodulation-Cell Division (RND) TCDB:2.A.65.1.1, encoded by CP.
- ATP [peroxisome] + H2O [peroxisome] + Taurocholic acid [peroxisome] => ADP [peroxisome] + H+ [peroxisome] + Orthophosphate [peroxisome] + Taurocholic acid [extracellular]. Vesicular transport, no gene assigned.
- Taurocholic acid [extracellular] <=> Taurocholic acid [cytoplasm]. Bile acid intracellular transport, no gene assigned. unknown mechanism, however bile acids need to be secreted out of the cell NJ
- ATP [peroxisome] + H2O [peroxisome] + Taurochenodeoxycholate [peroxisome] => ADP [peroxisome] + H+ [peroxisome] + Orthophosphate [peroxisome] + Taurochenodeoxycholate [extracellular]. Vesicular transport, no gene assigned.
- Taurochenodeoxycholate [extracellular] <=> Taurochenodeoxycholate [cytoplasm]. Bile acid intracellular transport, no gene assigned. unknown mechanism, however bile acids need to be secreted out of the cell NJ
- Xanthurenic Acid [cytoplasm] <=> Xanthurenic Acid [extracellular]. Transport reaction, no gene assigned.
- Citrate [extracellular] + H+ [extracellular] <=> Citrate [cytoplasm] + H+ [cytoplasm]. r1088, no gene assigned.
- Citrate [extracellular] + Sodium [extracellular] => Citrate [cytoplasm] + Sodium [cytoplasm]. r1090, encoded by SLC25A1 or SLC13A5.
- ATP [cytoplasm] <=> ATP [extracellular]. ATP Exporter (ATP-E) TCDB:9.A.6.1.1, no gene assigned.
- Formaldehyde [extracellular] <=> Formaldehyde [cytoplasm]. Free diffusion, no gene assigned.
- Orthophosphate [cytoplasm] => Orthophosphate [extracellular]. r1423, no gene assigned.
- Reduced Glutathione [cytoplasm] => Reduced Glutathione [extracellular]. r1493, no gene assigned.
- Bilirubin [extracellular] => Bilirubin [cytoplasm]. Utilized transport, no gene assigned.
- L-Citrulline [cytoplasm] + L-Isoleucine [extracellular] + Sodium [extracellular] => L-Citrulline [extracellular] + L-Isoleucine [cytoplasm] + Sodium [cytoplasm]. Y+LAT2 Utilized transport, encoded by SLC7A6.
- D-Ribitol [cytoplasm] => D-Ribitol [extracellular]. Ribitol transport via passive diffusion, no gene assigned.
- Fatty Acid Retinol [cytoplasm] => Fatty Acid Retinol [extracellular]. Fatty acid retinol efflux, no gene assigned.
- Fatty Acid 9-Cis-Retinol [cytoplasm] => Fatty Acid 9-Cis-Retinol [extracellular]. Fatty acid retinol efflux (9-cis), no gene assigned.
- Fatty Acid 11-Cis-Retinol [cytoplasm] => Fatty Acid 11-Cis-Retinol [extracellular]. Fatty acid retinol efflux (11-cis), no gene assigned.
- Retinal [cytoplasm] <=> Retinal [extracellular]. Transport of Retinal, no gene assigned. curation of Harvey. Addition of new rxns to Recon for enabling accurate whole-body physiology. Genes/proteins for the metabolic reactions occurance in the respective organ come from Human proteome data by Kim et al. Corresponding metabolites needed to be mentioned with transport reactions.
- Retinoyl Glucuronide [cytoplasm] => Retinoyl Glucuronide [extracellular]. Retinoyl glucuronide efflux, no gene assigned.
- D-Ribose [extracellular] <=> D-Ribose [cytoplasm]. D-ribose transport via diffusion, no gene assigned.
- H+ [extracellular] + D-Ribose [extracellular] => H+ [cytoplasm] + D-Ribose [cytoplasm]. Ribose transport in via proton symporter, no gene assigned.
- R Total 2 Position [extracellular] + ATP [cytoplasm] + CoA [cytoplasm] => R Total 2 Coenzyme A [cytoplasm] + AMP [cytoplasm] + Diphosphate [cytoplasm]. Uptake of Rtotal2 by enterocytes, encoded by SLC27A4. PMID 12856180. major intestinal fatty acid transport protein, may also act in co-ordination with acyl co-A synthetase. The transport is ATP driven, further the transporter itself has fatty acid activating enzymic properties (PMID: 12856180).
- R Total 2 Position [extracellular] <=> R Total 2 Position [cytoplasm]. RTOTAL2 transport, no gene assigned.
- De-Fuc Form Of Pa6 (Wo Peptide Linkage) [extracellular] <=> De-Fuc Form Of Pa6 (Wo Peptide Linkage) [cytoplasm]. De-Fuc Form of Pa6 (W/O Peptide Linkage) Transport, Lysosome to Extracellular, no gene assigned. Systematic prediction of health-relevant human-microbial co-metabolism through a computational framework
- L-Saccharopinate [cytoplasm] <=> L-Saccharopinate [extracellular]. Transport of L-Saccharopinate, Extracellular, no gene assigned. no evidence for such reaction,diffusion is assumed.
- Sarcosine [extracellular] => Sarcosine [cytoplasm]. Sarcosine transport (extracellular to cytosol), no gene assigned.
- D-Sorbitol [extracellular] => D-Sorbitol [cytoplasm]. SBTle, no gene assigned.
- Sebacicacid [cytoplasm] <=> Sebacicacid [extracellular]. Transport of Sebacic Acid by Diffusion, no gene assigned. simple diffusion of fatty acids freely across membranes
- Selenomethionine [extracellular] <=> Selenomethionine [cytoplasm]. Assumed Passive Diffusion into Extracellular Space, no gene assigned. no evidence found for specific transporter
- Sodium [extracellular] + Selenomethionine [extracellular] => Sodium [cytoplasm] + Selenomethionine [cytoplasm]. Transport in via Sodium Symport into Extracellular Space, encoded by SLC38A1 or SLC6A14 or SLC38A2 or SLC22A5 or ((SLC6A19) and (CLTRN)) or ((SLC6A19) and (ACE2)). The results of the present study unequivocally prove the existence of a common Na+-dependent transport mechanism for Se-Met and Met in the jejunal BBM. SeMet and Met were actively transported across the BBM by a mechanism specific for neutral amino acids.
- S-Sulfo-L-Cysteine [cytoplasm] <=> S-Sulfo-L-Cysteine [extracellular]. Exit of sulfocysteine into extra-cellular space, no gene assigned. sulfocysteine is exfreted in urine
- Sphingosylphosphorylcholine [cytoplasm] <=> Sphingosylphosphorylcholine [extracellular]. Sphingosylphosphorylcholine transport (diffusion), no gene assigned.
- (2S,3R)-2-Azaniumyl-3-Hydroxyoctadecyl Phosphate [cytoplasm] <=> (2S,3R)-2-Azaniumyl-3-Hydroxyoctadecyl Phosphate [extracellular]. Sph1p transport, no gene assigned. PMID 15585321. unknown mechanism for transport, may be vesicular/caveolar/other ... intracellular transport and extracellular export mechanisms must exist - see for example: PMID: 15585321 NJ
- Sphingosine [cytoplasm] <=> Sphingosine [extracellular]. Passive Diffusion into Extracellular Space, no gene assigned. evidenced in intestinal cells. The mechanism of absorption of sphingosine was studied in human intestinal epithelial cells Caco-2 and HT-29-D4. The experiments were performed below the critical micellar concentration of sphingosine which was evaluated to 6 microM by surface tension measurements. [3H]Sphingosine uptake was not inhibited by Na+-free conditions, ATP depletion, L-cycloserine or methyl-beta-cyclodextrin, consistent with a passive diffusion mechanism independent of lipid raft integrity. Molecular modeling studies suggested that sphingosine can adopt two distinct conformations: a hig
- Sphinganine [extracellular] <=> Sphinganine [cytoplasm]. Passive Diffusion into Extracellular Space, no gene assigned. evidenced in intestinal cells
- ATP [cytoplasm] + H2O [cytoplasm] + Sphingomyelin [cytoplasm] => ADP [cytoplasm] + H+ [cytoplasm] + Orthophosphate [cytoplasm] + Sphingomyelin [extracellular]. Extracellular Transport of Sphingomyeline, Active Transport (EC 3.6.3.44), encoded by ABCB1 or ABCC1. When situated in a membrane, sphingolipids first of all can diffuse as monomers in four directions. If we do not take into account the motions of the entire molecule that do not result in transport, like the rotation around their longitudinal axis and the wobble (279), sphingolipids can diffuse laterally in the two-dimensional plane of the membrane
- ATP [lysosome] + H2O [lysosome] + Sphingomyelin [extracellular] => ADP [lysosome] + H+ [lysosome] + Orthophosphate [lysosome] + Sphingomyelin [lysosome]. Endocytosis of Sphingomyelin, no gene assigned.
- Sphingomyelin [cytoplasm] => Sphingomyelin [extracellular]. Transport of Sphingomyeline, no gene assigned. When situated in a membrane, sphingolipids first of all can diffuse as monomers in four directions. If we do not take into account the motions of the entire molecule that do not result in transport, like the rotation around their longitudinal axis and the wobble (279), sphingolipids can diffuse laterally in the two-dimensional plane of the membrane
- ATP [cytoplasm] + H2O [cytoplasm] + Sm (D18:0/24:1), Sphingomyelin [cytoplasm] => ADP [cytoplasm] + H+ [cytoplasm] + Orthophosphate [cytoplasm] + Sm (D18:0/24:1), Sphingomyelin [extracellular]. Transport of Sphingomyelin (D18:0/24:1), Active Transport (EC 3.6.3.44), encoded by ABCB1 or ABCC1. When situated in a membrane, sphingolipids first of all can diffuse as monomers in four directions. If we do not take into account the motions of the entire molecule that do not result in transport, like the rotation around their longitudinal axis and the wobble (279), sphingolipids can diffuse laterally in the two-dimensional plane of the membrane
- Sm (D18:0/24:1), Sphingomyelin [cytoplasm] => Sm (D18:0/24:1), Sphingomyelin [extracellular]. Transport of Sphingomyelin (D18:0/24:1), no gene assigned. When situated in a membrane, sphingolipids first of all can diffuse as monomers in four directions. If we do not take into account the motions of the entire molecule that do not result in transport, like the rotation around their longitudinal axis and the wobble (279), sphingolipids can diffuse laterally in the two-dimensional plane of the membrane
- ATP [cytoplasm] + H2O [cytoplasm] + Sm (D18:1/14:0), Sphingomyelin [cytoplasm] => ADP [cytoplasm] + H+ [cytoplasm] + Orthophosphate [cytoplasm] + Sm (D18:1/14:0), Sphingomyelin [extracellular]. Transport of Sphingomyelin (D18:1/14:0), Active Transport (EC 3.6.3.44), encoded by ABCB1 or ABCC1. When situated in a membrane, sphingolipids first of all can diffuse as monomers in four directions. If we do not take into account the motions of the entire molecule that do not result in transport, like the rotation around their longitudinal axis and the wobble (279), sphingolipids can diffuse laterally in the two-dimensional plane of the membrane
- Sm (D18:1/14:0), Sphingomyelin [cytoplasm] => Sm (D18:1/14:0), Sphingomyelin [extracellular]. Transport of Sphingomyelin (D18:1/14:0), no gene assigned. When situated in a membrane, sphingolipids first of all can diffuse as monomers in four directions. If we do not take into account the motions of the entire molecule that do not result in transport, like the rotation around their longitudinal axis and the wobble (279), sphingolipids can diffuse laterally in the two-dimensional plane of the membrane
- ATP [cytoplasm] + H2O [cytoplasm] + Sm (D18:1/15:0), Sphingomyelin [cytoplasm] => ADP [cytoplasm] + H+ [cytoplasm] + Orthophosphate [cytoplasm] + Sm (D18:1/15:0), Sphingomyelin [extracellular]. Transport of Sphingomyelin (D18:1/15:0), Active Transport (EC 3.6.3.44), encoded by ABCB1 or ABCC1. When situated in a membrane, sphingolipids first of all can diffuse as monomers in four directions. If we do not take into account the motions of the entire molecule that do not result in transport, like the rotation around their longitudinal axis and the wobble (279), sphingolipids can diffuse laterally in the two-dimensional plane of the membrane
- Sm (D18:1/15:0), Sphingomyelin [cytoplasm] => Sm (D18:1/15:0), Sphingomyelin [extracellular]. Transport of Sphingomyelin (D18:1/15:0), no gene assigned. When situated in a membrane, sphingolipids first of all can diffuse as monomers in four directions. If we do not take into account the motions of the entire molecule that do not result in transport, like the rotation around their longitudinal axis and the wobble (279), sphingolipids can diffuse laterally in the two-dimensional plane of the membrane
- ATP [cytoplasm] + H2O [cytoplasm] + Sm (D18:1/16:0), Sphingomyelin [cytoplasm] => ADP [cytoplasm] + H+ [cytoplasm] + Orthophosphate [cytoplasm] + Sm (D18:1/16:0), Sphingomyelin [extracellular]. Transport of Sphingomyelin (D18:1/16:0), Active Transport (EC 3.6.3.44), encoded by ABCB1 or ABCC1. When situated in a membrane, sphingolipids first of all can diffuse as monomers in four directions. If we do not take into account the motions of the entire molecule that do not result in transport, like the rotation around their longitudinal axis and the wobble (279), sphingolipids can diffuse laterally in the two-dimensional plane of the membrane
- Sm (D18:1/16:0), Sphingomyelin [cytoplasm] => Sm (D18:1/16:0), Sphingomyelin [extracellular]. Transport of Sphingomyelin (D18:1/16:0), no gene assigned. When situated in a membrane, sphingolipids first of all can diffuse as monomers in four directions. If we do not take into account the motions of the entire molecule that do not result in transport, like the rotation around their longitudinal axis and the wobble (279), sphingolipids can diffuse laterally in the two-dimensional plane of the membrane
- ATP [cytoplasm] + H2O [cytoplasm] + Sm (D18:1/16:1), Sphingomyelin [cytoplasm] => ADP [cytoplasm] + H+ [cytoplasm] + Orthophosphate [cytoplasm] + Sm (D18:1/16:1), Sphingomyelin [extracellular]. Transport of Sphingomyelin (D18:1/16:1), Active Transport (EC 3.6.3.44), encoded by ABCB1 or ABCC1. When situated in a membrane, sphingolipids first of all can diffuse as monomers in four directions. If we do not take into account the motions of the entire molecule that do not result in transport, like the rotation around their longitudinal axis and the wobble (279), sphingolipids can diffuse laterally in the two-dimensional plane of the membrane
- Sm (D18:1/16:1), Sphingomyelin [cytoplasm] => Sm (D18:1/16:1), Sphingomyelin [extracellular]. Transport of Sphingomyelin (D18:1/16:1), no gene assigned. When situated in a membrane, sphingolipids first of all can diffuse as monomers in four directions. If we do not take into account the motions of the entire molecule that do not result in transport, like the rotation around their longitudinal axis and the wobble (279), sphingolipids can diffuse laterally in the two-dimensional plane of the membrane
- ATP [cytoplasm] + H2O [cytoplasm] + Sm (D18:1/17:0), Sphingomyelin [cytoplasm] => ADP [cytoplasm] + H+ [cytoplasm] + Orthophosphate [cytoplasm] + Sm (D18:1/17:0), Sphingomyelin [extracellular]. Transport of Sphingomyelin (D18:1/17:0), Active (EC 3.6.3.44), encoded by ABCB1 or ABCC1. When situated in a membrane, sphingolipids first of all can diffuse as monomers in four directions. If we do not take into account the motions of the entire molecule that do not result in transport, like the rotation around their longitudinal axis and the wobble (279), sphingolipids can diffuse laterally in the two-dimensional plane of the membrane
- Sm (D18:1/17:0), Sphingomyelin [cytoplasm] => Sm (D18:1/17:0), Sphingomyelin [extracellular]. Transport of Sphingomyelin (D18:1/17:0), no gene assigned. When situated in a membrane, sphingolipids first of all can diffuse as monomers in four directions. If we do not take into account the motions of the entire molecule that do not result in transport, like the rotation around their longitudinal axis and the wobble (279), sphingolipids can diffuse laterally in the two-dimensional plane of the membrane
- ATP [cytoplasm] + H2O [cytoplasm] + Sm (D18:1/18:0), Sphingomyelin [cytoplasm] => ADP [cytoplasm] + H+ [cytoplasm] + Orthophosphate [cytoplasm] + Sm (D18:1/18:0), Sphingomyelin [extracellular]. Transport of Sphingomyelin (D18:1/18:0), Active (EC 3.6.3.44), encoded by ABCB1 or ABCC1. When situated in a membrane, sphingolipids first of all can diffuse as monomers in four directions. If we do not take into account the motions of the entire molecule that do not result in transport, like the rotation around their longitudinal axis and the wobble (279), sphingolipids can diffuse laterally in the two-dimensional plane of the membrane
- Sm (D18:1/18:0), Sphingomyelin [cytoplasm] => Sm (D18:1/18:0), Sphingomyelin [extracellular]. Transport of Sphingomyelin (D18:1/18:0), no gene assigned. When situated in a membrane, sphingolipids first of all can diffuse as monomers in four directions. If we do not take into account the motions of the entire molecule that do not result in transport, like the rotation around their longitudinal axis and the wobble (279), sphingolipids can diffuse laterally in the two-dimensional plane of the membrane
- ATP [cytoplasm] + H2O [cytoplasm] + Sm (D18:1/18:1), Sphingomyelin [cytoplasm] => ADP [cytoplasm] + H+ [cytoplasm] + Orthophosphate [cytoplasm] + Sm (D18:1/18:1), Sphingomyelin [extracellular]. Transport of Sphingomyelin (D18:1/18:1), Active (EC 3.6.3.44), encoded by ABCB1 or ABCC1. When situated in a membrane, sphingolipids first of all can diffuse as monomers in four directions. If we do not take into account the motions of the entire molecule that do not result in transport, like the rotation around their longitudinal axis and the wobble (279), sphingolipids can diffuse laterally in the two-dimensional plane of the membrane
- Sm (D18:1/18:1), Sphingomyelin [cytoplasm] => Sm (D18:1/18:1), Sphingomyelin [extracellular]. Transport of Sphingomyelin (D18:1/18:1), no gene assigned. When situated in a membrane, sphingolipids first of all can diffuse as monomers in four directions. If we do not take into account the motions of the entire molecule that do not result in transport, like the rotation around their longitudinal axis and the wobble (279), sphingolipids can diffuse laterally in the two-dimensional plane of the membrane
- ATP [cytoplasm] + H2O [cytoplasm] + Sm (D18:1/20:0), Sphingomyelin [cytoplasm] => ADP [cytoplasm] + H+ [cytoplasm] + Orthophosphate [cytoplasm] + Sm (D18:1/20:0), Sphingomyelin [extracellular]. Transport of Sphingomyelin (D18:1/20:0), Active (EC 3.6.3.44), encoded by ABCB1 or ABCC1. When situated in a membrane, sphingolipids first of all can diffuse as monomers in four directions. If we do not take into account the motions of the entire molecule that do not result in transport, like the rotation around their longitudinal axis and the wobble (279), sphingolipids can diffuse laterally in the two-dimensional plane of the membrane
- Sm (D18:1/20:0), Sphingomyelin [cytoplasm] => Sm (D18:1/20:0), Sphingomyelin [extracellular]. Transport of Sphingomyelin (D18:1/20:0), no gene assigned. When situated in a membrane, sphingolipids first of all can diffuse as monomers in four directions. If we do not take into account the motions of the entire molecule that do not result in transport, like the rotation around their longitudinal axis and the wobble (279), sphingolipids can diffuse laterally in the two-dimensional plane of the membrane
- ATP [cytoplasm] + H2O [cytoplasm] + Sm (D18:1/20:1), Sphingomyelin [cytoplasm] => ADP [cytoplasm] + H+ [cytoplasm] + Orthophosphate [cytoplasm] + Sm (D18:1/20:1), Sphingomyelin [extracellular]. Transport of Sphingomyelin (D18:1/20:1), Active (EC 3.6.3.44), encoded by ABCB1 or ABCC1. When situated in a membrane, sphingolipids first of all can diffuse as monomers in four directions. If we do not take into account the motions of the entire molecule that do not result in transport, like the rotation around their longitudinal axis and the wobble (279), sphingolipids can diffuse laterally in the two-dimensional plane of the membrane
- Sm (D18:1/20:1), Sphingomyelin [cytoplasm] => Sm (D18:1/20:1), Sphingomyelin [extracellular]. Transport of Sphingomyelin (D18:1/20:1), no gene assigned. When situated in a membrane, sphingolipids first of all can diffuse as monomers in four directions. If we do not take into account the motions of the entire molecule that do not result in transport, like the rotation around their longitudinal axis and the wobble (279), sphingolipids can diffuse laterally in the two-dimensional plane of the membrane
- ATP [cytoplasm] + H2O [cytoplasm] + Sm (D18:1/21:0), Sphingomyelin [cytoplasm] => ADP [cytoplasm] + H+ [cytoplasm] + Orthophosphate [cytoplasm] + Sm (D18:1/21:0), Sphingomyelin [extracellular]. Transport of Sphingomyelin (D18:1/21:0), Active (EC 3.6.3.44), encoded by ABCB1 or ABCC1. When situated in a membrane, sphingolipids first of all can diffuse as monomers in four directions. If we do not take into account the motions of the entire molecule that do not result in transport, like the rotation around their longitudinal axis and the wobble (279), sphingolipids can diffuse laterally in the two-dimensional plane of the membrane
- Sm (D18:1/21:0), Sphingomyelin [cytoplasm] => Sm (D18:1/21:0), Sphingomyelin [extracellular]. Transport of Sphingomyelin (D18:1/21:0), no gene assigned. When situated in a membrane, sphingolipids first of all can diffuse as monomers in four directions. If we do not take into account the motions of the entire molecule that do not result in transport, like the rotation around their longitudinal axis and the wobble (279), sphingolipids can diffuse laterally in the two-dimensional plane of the membrane
- ATP [cytoplasm] + H2O [cytoplasm] + Sm (D18:1/22:0), Sphingomyelin [cytoplasm] => ADP [cytoplasm] + H+ [cytoplasm] + Orthophosphate [cytoplasm] + Sm (D18:1/22:0), Sphingomyelin [extracellular]. Transport of Sphingomyelin (D18:1/22:0), Active Transport (EC 3.6.3.44), encoded by ABCB1 or ABCC1. When situated in a membrane, sphingolipids first of all can diffuse as monomers in four directions. If we do not take into account the motions of the entire molecule that do not result in transport, like the rotation around their longitudinal axis and the wobble (279), sphingolipids can diffuse laterally in the two-dimensional plane of the membrane